Cardiolipin Biosynthesis CL(15:1(9Z)/15:1(11Z)/15:1(9Z)/27:1(9Z)) (PW012121)

Organism: Saccharomyces cerevisiae S288C
Source: YMDB

Reactions of these enzymes among the pathway's metabolites
1. PA(15:1(9Z)/15:1(11Z)) + Hydrogen Ion + Cytidine triphosphate => Pyrophosphate + CDP-DG(15:1(9Z)/15:1(11Z)); enzyme: Phosphatidate cytidylyltransferase (CDS1), Phosphatidate cytidylyltransferase, mitochondrial (TAM41)
2. CDP-DG(15:1(9Z)/15:1(11Z)) + Glycerol 3-phosphate => PGP(15:1(9Z)/15:1(11Z)) + Hydrogen Ion + Cytidine monophosphate; enzyme: CDP-diacylglycerol--glycerol-3-phosphate 3-phosphatidyltransferase (PGS1)
3. PGP(15:1(9Z)/15:1(11Z)) + Water => Phosphate + PG(15:1(9Z)/15:1(11Z)); enzyme: Phosphatidylglycerophosphatase GEP4, mitochondrial (GEP4)
4. PG(15:1(9Z)/15:1(11Z)) + CDP-DG(15:1(9Z)/27:1(9Z)) => Cytidine monophosphate + Hydrogen Ion + CL(15:1(9Z)/15:1(11Z)/15:1(9Z)/27:1(9Z)); enzyme: Cardiolipin synthase (CRD1)
5. CL(15:1(9Z)/15:1(11Z)/15:1(9Z)/27:1(9Z)) => 1-MLCL(0:0/16:0/16:0/16:0); enzyme: Cld1p (N1P9W4)
6. 2-MLCL(16:0/16:0/16:0/0:0) => CL(15:1(9Z)/15:1(11Z)/15:1(9Z)/27:1(9Z)); enzyme: Taz1p (N1NWI7)

Proteins
Probable 1-acyl-sn-glycerol-3-phosphate acyltransferase (SLC1, YDL052C, P33333); Glycerol-3-phosphate O-acyltransferase 1 (GPT1, YBL011W, P32784); Glycerol-3-phosphate O-acyltransferase 2 (GPT2, YKR067W, P36148); Lysophospholipid acyltransferase (ALE1, YOR175C, Q08548); CDP-diacylglycerol--glycerol-3-phosphate 3-phosphatidyltransferase (PGS1, YCL004W, P25578); Phosphatidate cytidylyltransferase (CDS1, YBR029C, P38221); Cardiolipin synthase (CRD1, YDL142C, Q07560); Lipase 5 (TGL5, YOR081C, Q12043); Lipase 4 (TGL4, YKR089C, P36165); Phosphatidylglycerophosphatase GEP4, mitochondrial (GEP4, YHR100C, P38812); Taz1p (N1NWI7); Cld1p (N1P9W4); Mitochondrial distribution and morphology protein 35 (MDM35, YKL053C-A, O60200); Mitochondrial distribution and morphology protein 10 (MDM10, YAL010C, P18409); Maintenance of mitochondrial morphology protein 1 (MMM1, YLL006W, P41800); Mitochondrial distribution and morphology protein 34 (MDM34, YGL219C, P53083); Phosphatidate cytidylyltransferase, mitochondrial (TAM41, YGR046W, P53230); Protein UPS1, mitochondrial (UPS1, YLR193C, Q05776); Lysophosphatidic acid:oleoyl-CoA acyltransferase 1 (LOA1, YPR139C, Q06508); Mitochondrial distribution and morphology protein 12 (MDM12, YOL009C, Q92328)

Metabolites
Coenzyme A; Glycerol 3-phosphate; Pyrophosphate; LPA(16:0/0:0); Cytidine triphosphate; Palmityl-CoA; Dihydroxyacetone phosphate; Cytidine monophosphate; NADPH; NADP; hexadec-2-enoyl-CoA; palmitoyl-CoA; hydron; water; phosphate; PA(16:0/16:1(9Z)); CL(15:1(9Z)/15:1(11Z)/15:1(9Z)/27:1(9Z)); 1-MLCL(0:0/16:0/16:0/16:0); 2-MLCL(16:0/16:0/16:0/0:0); CDP-DG(15:1(9Z)/15:1(11Z)); CDP-DG(15:1(9Z)/27:1(9Z)); PA(15:1(9Z)/15:1(11Z)); PGP(15:1(9Z)/15:1(11Z)); PG(15:1(9Z)/15:1(11Z)); Glycerone phosphate